A KEGG organism pathway
Organism: Enterobacter cloacae subsp. dissolvens SDM (Prokaryotes > Bacteria > Enterobacteria > Enterobacter)
Projected from a reference pathway through KEGG orthologs, so not all of it need apply to this organism.
Only part of this genome's gene assignments is listed here.

[Reaction sequence 1]
(1) L-Aspartate => 4-Phospho-L-aspartate. ATP + L-Aspartate <=> ADP + 4-Phospho-L-aspartate (R00480, EC 2.7.2.4). Catalysed by aspartate kinase: A3UG_01390; bifunctional aspartokinase / homoserine dehydrogenase 1: thrA (A3UG_03335); bifunctional aspartokinase / homoserine dehydrogenase 2: metL (A3UG_22395).
(2) 4-Phospho-L-aspartate => L-Aspartate 4-semialdehyde. L-Aspartate 4-semialdehyde + Orthophosphate + NADP+ <=> 4-Phospho-L-aspartate + NADPH + H+ (R02291, EC 1.2.1.11). Catalysed by aspartate-semialdehyde dehydrogenase: A3UG_10265, A3UG_21310.
(3) L-Aspartate 4-semialdehyde <=> L-Homoserine. L-Homoserine + NAD+ <=> L-Aspartate 4-semialdehyde + NADH + H+ (R01773, EC 1.1.1.3). Catalysed by bifunctional aspartokinase / homoserine dehydrogenase 1: thrA; bifunctional aspartokinase / homoserine dehydrogenase 2: metL. Alternatively: L-Homoserine + NADP+ <=> L-Aspartate 4-semialdehyde + NADPH + H+ (R01775, EC 1.1.1.3). Catalysed by bifunctional aspartokinase / homoserine dehydrogenase 1: thrA; bifunctional aspartokinase / homoserine dehydrogenase 2: metL.
(4) L-Homoserine => O-Phospho-L-homoserine. ATP + L-Homoserine <=> ADP + O-Phospho-L-homoserine (R01771, EC 2.7.1.39). Catalysed by homoserine kinase: A3UG_03340.
(5) O-Phospho-L-homoserine => L-Threonine. O-Phospho-L-homoserine + H2O <=> L-Threonine + Orthophosphate (R01466, EC 4.2.3.1). Catalysed by threonine synthase: A3UG_03345.

[Reaction sequence 2]
(1) 3-Phospho-D-glycerate <=> 3-Phosphonooxypyruvate. 3-Phospho-D-glycerate + NAD+ <=> 3-Phosphonooxypyruvate + NADH + H+ (R01513, EC 1.1.1.95). Catalysed by D-3-phosphoglycerate dehydrogenase / 2-oxoglutarate reductase: A3UG_18705, A3UG_21680.
(2) 3-Phosphonooxypyruvate <=> O-Phospho-L-serine. O-Phospho-L-serine + 2-Oxoglutarate <=> 3-Phosphonooxypyruvate + L-Glutamate (R04173, EC 2.6.1.52). Catalysed by phosphoserine aminotransferase: A3UG_07545.
(3) O-Phospho-L-serine => L-Serine. O-Phospho-L-serine + H2O <=> L-Serine + Orthophosphate (R00582, EC 3.1.3.3). Catalysed by phosphoserine phosphatase: serB (A3UG_03265).

[Reaction sequence 3]
(1) Glycine + Lipoylprotein <=> [Protein]-S8-aminomethyldihydrolipoyllysine + CO2 (R03425, EC 1.4.4.2). Catalysed by glycine cleavage system P protein (glycine dehydrogenase): A3UG_18655.
(2) [Protein]-S8-aminomethyldihydrolipoyllysine + Tetrahydrofolate <=> Dihydrolipoylprotein + 5,10-Methylenetetrahydrofolate + Ammonia (R04125, EC 2.1.2.10). Catalysed by glycine cleavage system T protein (aminomethyltransferase): gcvT (A3UG_18665).
(3) Dihydrolipoylprotein => Lipoylprotein. Dihydrolipoylprotein + NAD+ <=> Lipoylprotein + NADH + H+ (R03815, EC 1.8.1.4). Catalysed by dihydrolipoyl dehydrogenase: A3UG_03805.
(4) From the substrate of step 2: Glycine + Tetrahydrofolate => Ammonia + 5,10-Methylenetetrahydrofolate. Glycine + Tetrahydrofolate + NAD+ <=> 5,10-Methylenetetrahydrofolate + Ammonia + CO2 + NADH + H+ (R01221, EC 1.4.1.27). Catalysed by glycine cleavage system P protein (glycine dehydrogenase): A3UG_18655; dihydrolipoyl dehydrogenase: A3UG_03805; glycine cleavage system T protein (aminomethyltransferase): gcvT; glycine cleavage system H protein: A3UG_18660.

[Reaction sequence 4]
(1) L-Serine + L-Homocysteine => L-Cystathionine. L-Serine + L-Homocysteine <=> L-Cystathionine + H2O (R01290, EC 4.2.1.22). Catalysed by cystathionine beta-synthase: A3UG_09450.
(2) L-Cystathionine <=> L-Cysteine. L-Cystathionine + H2O <=> L-Cysteine + Ammonia + 2-Oxobutanoate (R01001, EC 4.4.1.1). Catalysed by cystathionine gamma-lyase: A3UG_09445.

[Further reactions]
- L-Aspartate 4-semialdehyde => L-2,4-Diaminobutanoate. L-Glutamate + L-Aspartate 4-semialdehyde <=> 2-Oxoglutarate + L-2,4-Diaminobutanoate (R06977, EC 2.6.1.76). Catalysed by diaminobutyrate-2-oxoglutarate transaminase: A3UG_15380.
- Glycine <=> L-Serine. 5,10-Methylenetetrahydrofolate + Glycine + H2O <=> Tetrahydrofolate + L-Serine (R00945, EC 2.1.2.1). Catalysed by glycine hydroxymethyltransferase: glyA (A3UG_17000).
- L-Serine => Pyruvate. L-Serine <=> Pyruvate + Ammonia (R00220, EC 4.3.1.17, 4.3.1.19). Catalysed by L-serine dehydratase: A3UG_13700, A3UG_18180; threonine dehydratase: A3UG_19945.
- L-2,4-Diaminobutanoate => 1,3-Diaminopropane. L-2,4-Diaminobutanoate <=> 1,3-Diaminopropane + CO2 (R07650, EC 4.1.1.86). Catalysed by L-2,4-diaminobutyrate decarboxylase: A3UG_15385.
- Glycine <=> L-2-Amino-3-oxobutanoic acid. Acetyl-CoA + Glycine <=> CoA + L-2-Amino-3-oxobutanoic acid (R00371, EC 2.3.1.29). Catalysed by glycine C-acetyltransferase: A3UG_00775.
- Aminoacetone => Methylglyoxal. Aminoacetone + H2O + Oxygen <=> Methylglyoxal + Ammonia + Hydrogen peroxide (R02529, EC 1.4.3.21). Catalysed by primary-amine oxidase: tynA (A3UG_10315).
- L-Allothreonine => L-2-Amino-3-oxobutanoic acid. L-Allothreonine + NADP+ <=> L-2-Amino-3-oxobutanoic acid + NADPH + H+ (R10851, EC 1.1.1.381). Catalysed by 3-hydroxy acid dehydrogenase / malonic semialdehyde reductase: A3UG_10250.
- L-Threonine => 2-Oxobutanoate. L-Threonine <=> 2-Oxobutanoate + Ammonia (R00996, EC 4.3.1.19). Catalysed by threonine dehydratase: A3UG_19945.
- L-Threonine => L-2-Amino-3-oxobutanoic acid. L-Threonine + NAD+ <=> L-2-Amino-3-oxobutanoic acid + NADH + H+ (R01465, EC 1.1.1.103). Catalysed by threonine 3-dehydrogenase: tdh (A3UG_00780).
- L-Serine <=> D-Serine (R00589, EC 5.1.1.10). Catalysed by amino-acid racemase: A3UG_18395.
- L-Serine => L-Cysteine. L-Serine + Hydrogen sulfide <=> L-Cysteine + H2O (R00891, EC 4.2.1.22). Catalysed by cystathionine beta-synthase: A3UG_09450.
- L-Serine => Phosphatidylserine. CDP-diacylglycerol + L-Serine <=> CMP + Phosphatidylserine (R01800, EC 2.7.8.8). Catalysed by CDP-diacylglycerol---serine O-phosphatidyltransferase: pssA (A3UG_17170).
- L-Serine => L-Tryptophan. L-Serine + Indoleglycerol phosphate <=> L-Tryptophan + D-Glyceraldehyde 3-phosphate + H2O (R02722, EC 4.2.1.20). Catalysed by tryptophan synthase alpha chain: trpA (A3UG_12890).
- D-Glycerate <=> Hydroxypyruvate. D-Glycerate + NAD+ <=> Hydroxypyruvate + NADH + H+ (R01388, EC 1.1.1.81). Catalysed by glyoxylate/hydroxypyruvate/2-ketogluconate reductase: A3UG_01100; glyoxylate/hydroxypyruvate reductase: ghrA (A3UG_08240).
- D-Glycerate <=> Hydroxypyruvate. D-Glycerate + NADP+ <=> Hydroxypyruvate + NADPH + H+ (R01392, EC 1.1.1.79, 1.1.1.81). Catalysed by glyoxylate/hydroxypyruvate/2-ketogluconate reductase: A3UG_01100; glyoxylate/hydroxypyruvate reductase: ghrA.
- D-Glycerate => 2-Phospho-D-glycerate. D-Glycerate + ATP <=> 2-Phospho-D-glycerate + ADP (R08572, EC 2.7.1.165). Catalysed by glycerate 2-kinase: A3UG_18125.
- 2-Phospho-D-glycerate <=> 3-Phospho-D-glycerate (R01518, EC 5.4.2.11, 5.4.2.12). Catalysed by 2,3-bisphosphoglycerate-dependent phosphoglycerate mutase: gpmA (A3UG_06615); 2,3-bisphosphoglycerate-independent phosphoglycerate mutase: A3UG_00810; 2,3-bisphosphoglycerate-dependent phosphoglycerate mutase: A3UG_03310.

This pathway is Glycine, serine and threonine metabolism - Enterobacter cloacae subsp. dissolvens SDM.
KEGG pathway enl00260
Class: Metabolism > Amino acid metabolism

[Modules complete in this genome]
- Serine biosynthesis, glycerate-3P => serine (M00020)
- Cysteine biosynthesis, homocysteine + serine => cysteine (M00338)
- Threonine biosynthesis, aspartate => homoserine => threonine (M00018)
- Glycine cleavage system (M00621)
